A KEGG organism pathway
Organism: Citrobacter sp. Y3 (Prokaryotes > Bacteria > Enterobacteria > Citrobacter)
Projected from a reference pathway through KEGG orthologs, so not all of it need apply to this organism.
Only part of this genome's gene assignments is listed here.

## Reactions
* L-Selenocysteine => L-Alanine + Hydrogen selenide. L-Selenocysteine + Reduced acceptor <=> Hydrogen selenide + L-Alanine + Acceptor (R03599, EC 4.4.1.16). Catalysed by cysteine desulfurase / selenocysteine lyase: sufS (HAP28_11170).
* Hydrogen selenide => Selenophosphoric acid. ATP + Hydrogen selenide + H2O <=> AMP + Selenophosphoric acid + Orthophosphate (R03595, EC 2.7.9.3). Catalysed by selenide, water dikinase: selD (HAP28_10755).
* Selenate => Adenylyl selenate. ATP + Selenate <=> Diphosphate + Adenylyl selenate (R04929, EC 2.7.7.4). Catalysed by sulfate adenylyltransferase subunit 1: cysN (HAP28_20190); sulfate adenylyltransferase subunit 2: cysD (HAP28_20195).
* L-Selenocysteine => L-Selenocystathionine. O-Phosphorylhomoserine + L-Selenocysteine <=> L-Selenocystathionine + Orthophosphate (R04944, EC 2.5.1.48). Catalysed by cystathionine gamma-synthase: metB (HAP28_23850).
* L-Selenocystathionine => Selenohomocysteine. L-Selenocystathionine + H2O <=> Selenohomocysteine + Ammonia + Pyruvate (R04941, EC 4.4.1.13). Catalysed by cysteine-S-conjugate beta-lyase: metC (HAP28_03980), metC (HAP28_21560).
* Selenohomocysteine => L-Selenomethionine. Selenohomocysteine + 5-Methyltetrahydropteroyltri-L-glutamate <=> L-Selenomethionine + Tetrahydropteroyltri-L-glutamate (R09365, EC 2.1.1.13, 2.1.1.14). Catalysed by 5-methyltetrahydrofolate--homocysteine methyltransferase: metH (HAP28_23400); 5-methyltetrahydropteroyltriglutamate--homocysteine methyltransferase: metE (HAP28_24715).
* L-Selenomethionine => Selenomethionyl-tRNA(Met). ATP + L-Selenomethionine + tRNA(Met) <=> AMP + Diphosphate + Selenomethionyl-tRNA(Met) (R04773, EC 6.1.1.10). Catalysed by methionyl-tRNA synthetase: metG (HAP28_16450).
* L-Selenocysteine => L-Selenocystathionine. O-Succinyl-L-homoserine + L-Selenocysteine <=> L-Selenocystathionine + Succinate (R04946, EC 2.5.1.48). Catalysed by cystathionine gamma-synthase: metB.
* Selenate => Selenite. Selenite + H2O + Ferricytochrome c <=> Selenate + Ferrocytochrome c (R07229, EC 1.97.1.9). Catalysed by putative selenate reductase: ygfK (HAP28_21090).
* Selenite => Hydrogen selenide. Hydrogen selenide + 3 NADP+ + 3 H2O <=> Selenite + 3 NADPH + 5 H+ (R03596, EC 1.8.1.9). Catalysed by thioredoxin reductase (NADPH): trxB (HAP28_09120).
* Methylselenic acid => Methaneselenol. 2 NADPH + 2 H+ + Methylselenic acid <=> 2 NADP+ + 2 H2O + Methaneselenol (R09372, EC 1.8.1.9). Catalysed by thioredoxin reductase (NADPH): trxB.

This pathway is Selenocompound metabolism - Citrobacter sp. Y3.
KEGG pathway ciy00450
Class: Metabolism > Metabolism of other amino acids
